Oxidative Phosphorylation in Bifidobacterium breve DSM 20213 = JCM 1192
Subsystem of KBase model GCF_001025175.1, a genome-scale metabolic model of Bifidobacterium breve DSM 20213 = JCM 1192. It holds 4 reactions and 7 genes.
The model file names no subsystems; reactions are grouped by the subsystem or pathway that their identifiers have in BiGG, VMH, KEGG or MetaCyc, so a group may be only a fragment of its pathway.

- FADH2 + Ubiquinone-8 -> FAD + H+ + Ubiquinol-8 in the cytosol. succinate dehyrdogenase, encoded by BBBR_RS03895 and BBBR_RS03890.
- NADH [cytosol] + NADP [cytosol] + 2 H+ [extracellular space] <-> NAD [cytosol] + NADPH [cytosol] + 2 H+ [cytosol]. NAD(P) transhydrogenase (EC 1.6.1.1), encoded by BBBR_RS04465 and BBBR_RS04470 and BBBR_RS04460.
- L-Lactate + Ubiquinone-8 -> Pyruvate + Ubiquinol-8 in the cytosol. lactate oxidation (EC 1.1.2.3), encoded by BBBR_RS04770 and BBBR_RS06755.
- L-Lactate + Menaquinone 8 -> Pyruvate + Menaquinol 8 in the cytosol. L-Lactate dehydrogenase (menaquinone) (EC 1.1.2.3), encoded by BBBR_RS04770 and BBBR_RS06755.

Genes: BBBR_RS03895, BBBR_RS03890, BBBR_RS04465, BBBR_RS04470, BBBR_RS04460, BBBR_RS04770, BBBR_RS06755